Glyoxylate and dicarboxylate metabolism - Porphyromonas gingivalis ATCC 33277
KEGG pathway pgn00630
Organism: Porphyromonas gingivalis ATCC 33277 (Prokaryotes > Bacteria > Bacteroidota > Porphyromonas)
Derived from the reference map by orthology, which does not show that the pathway is active here.
Class: Metabolism > Carbohydrate metabolism

Propanoyl-CoA metabolism, propanoyl-CoA => succinyl-CoA (module M00741, partly present):
Step 1: Propanoyl-CoA => (S)-Methylmalonyl-CoA. Reaction R01859. No gene is listed for this step.
Step 2: (S)-Methylmalonyl-CoA => (R)-Methylmalonyl-CoA. (R)-Methylmalonyl-CoA <=> (S)-Methylmalonyl-CoA (R02765, EC 5.1.99.1). Catalysed by methylmalonyl-CoA/ethylmalonyl-CoA epimerase: PGN_0499.
Step 3: (R)-Methylmalonyl-CoA <=> Succinyl-CoA (R00833, EC 5.4.99.2). Catalysed by methylmalonyl-CoA mutase: PGN_0456, PGN_0457.

Further reactions:
- (2S)-Ethylmalonyl-CoA <=> (2R)-Ethylmalonyl-CoA (R09979, EC 5.1.99.1). Catalysed by methylmalonyl-CoA/ethylmalonyl-CoA epimerase: PGN_0499.
- Glycine => L-Serine. 5,10-Methylenetetrahydrofolate + Glycine + H2O <=> Tetrahydrofolate + L-Serine (R00945, EC 2.1.2.1). Catalysed by glycine hydroxymethyltransferase: PGN_0038.
- Hydroxypyruvate => D-Glycerate. D-Glycerate + NAD+ <=> Hydroxypyruvate + NADH + H+ (R01388, EC 1.1.1.29). Catalysed by glycerate dehydrogenase: PGN_0936.
- Glycine => Ammonia. Glycine + Tetrahydrofolate + NAD+ <=> 5,10-Methylenetetrahydrofolate + Ammonia + CO2 + NADH + H+ (R01221, EC 1.4.1.27). Catalysed by glycine cleavage system P protein (glycine dehydrogenase): PGN_1094; dihydrolipoyl dehydrogenase: PGN_0826; glycine cleavage system T protein (aminomethyltransferase): PGN_0550; glycine cleavage system H protein: PGN_1000.
- (S)-Malate <=> Oxaloacetate. (S)-Malate + NAD+ <=> Oxaloacetate + NADH + H+ (R00342, EC 1.1.1.37). Catalysed by malate dehydrogenase: PGN_1880.
- Glycolate <=> Glyoxylate. Glycolate + NAD+ <=> Glyoxylate + NADH + H+ (R00717, EC 1.1.1.29). Catalysed by glycerate dehydrogenase: PGN_0936.
- D-Glycerate => 2-Phospho-D-glycerate. D-Glycerate + ATP <=> 2-Phospho-D-glycerate + ADP (R08572, EC 2.7.1.165). Catalysed by glycerate 2-kinase: PGN_1792.

Modules complete in this genome:
- Glycine cleavage system (M00621)
